PlantCoreMetabolism v1.3.0 (sshameer/Sorghum): cysteinebiosynthesisI
Organism: Zea mays
4 reactions and 16 genes.

- L-Serine + ACETYL-COA → CO-A + O-Acetyl-L-serine in the cytoplasm. SERINE-O-ACETTRAN-RXN:Serine O-acetyltransferase (EC 2.3.1.30), encoded by Zm00001d028154 or Zm00001d027536 or Zm00001d011735 or Zm00001d038737.
- 0.85 H2S + 0.15 bHS + O-Acetyl-L-serine → 0.15 H+ + L-Cysteine + Acetate in the cytoplasm. ACSERLY-RXN:Cysteine synthase (EC 2.5.1.47), encoded by Zm00001d045327 or Zm00001d043101 or Zm00001d004413 or Zm00001d045347 or Zm00001d045340 or Zm00001d040235 or Zm00001d045344 or Zm00001d031136 or Zm00001d045341 or Zm00001d003717 or Zm00001d008379 or Zm00001d045350.
- ACETYL-COA + L-Serine → CO-A + O-Acetyl-L-serine in the plastid. SERINE-O-ACETTRAN-RXN:Serine O-acetyltransferase (EC 2.3.1.30), encoded by Zm00001d028154 or Zm00001d027536 or Zm00001d011735 or Zm00001d038737.
- H2S + O-Acetyl-L-serine → L-Cysteine + Acetate in the plastid. ACSERLY-RXN:Cysteine synthase (EC 2.5.1.47), encoded by Zm00001d045327 or Zm00001d043101 or Zm00001d004413 or Zm00001d045347 or Zm00001d045340 or Zm00001d040235 or Zm00001d045344 or Zm00001d031136 or Zm00001d045341 or Zm00001d003717 or Zm00001d008379 or Zm00001d045350.

Genes: Zm00001d045327, Zm00001d043101, Zm00001d004413, Zm00001d045347, Zm00001d045340, Zm00001d040235, Zm00001d045344, Zm00001d031136, Zm00001d045341, Zm00001d003717, Zm00001d008379, Zm00001d045350, Zm00001d028154, Zm00001d027536, Zm00001d011735, Zm00001d038737